One subsystem of Lactobacillus coryniformis subsp. torquens DSM 20004 = KCTC 3535 (Tjmoutinho/Lactobacillus), a genome-scale metabolic model of Loigolactobacillus coryniformis subsp. torquens DSM 20004 = KCTC 3535: 3 reactions and 1 gene.
The model file names no subsystems; reactions are grouped by the subsystem or pathway that their identifiers have in BiGG, VMH, KEGG or MetaCyc, so a group may be only a fragment of its pathway.

reaction | equation | compartment | EC | gene rule | PMID
rxn07875 | H2O + NAD + Geranial ⇌ NADH + 2 H+ + Geranic acid | cytosol | 1.2.1.-, 1.2.1.86 | 1423822_._7_._peg_._1169 | -
rxn07876 | H2O + NAD + (R)-(+)-Citronellal ⇌ NADH + 2 H+ + Citronellate | cytosol | 1.2.1.- | 1423822_._7_._peg_._1169 | -
rxn07885 | H2O + NAD + (S)-(-)-Citronellal ⇌ NADH + 2 H+ + Citronellate | cytosol | 1.2.1.- | 1423822_._7_._peg_._1169 | -

Subsystem: Geraniol degradation